One subsystem of Lactobacillus nodensis DSM 19682 = JCM 14932 = NBRC 107160 (Tjmoutinho/Lactobacillus), a genome-scale metabolic model of Companilactobacillus nodensis DSM 19682 = JCM 14932 = NBRC 107160: 3 reactions and 3 genes.
The model file names no subsystems; reactions are grouped by the subsystem or pathway that their identifiers have in BiGG, VMH, KEGG or MetaCyc, so a group may be only a fragment of its pathway.

- CTP + Ciliatine <=> PPi + H+ + CMPciliatine in the cytosol. CTP:ethanolamine-phosphate cytidylyltransferase (EC 2.7.7.14), encoded by 1423775_._5_._peg_._2282.
- Pyruvate + Ciliatine <=> L-Alanine + Phosphonoacetaldehyde in the cytosol. (2-Aminoethyl)phosphonate:pyruvate aminotransferase (EC 2.6.1.37), encoded by 1423775_._5_._peg_._1705.
- H2O + Phosphonoacetaldehyde => Phosphate + H+ + Acetaldehyde in the cytosol. 2-Phosphonoacetaldehyde phosphonohydrolase (EC 3.11.1.1), encoded by 1423775_._5_._peg_._1706.

Subsystem: Phosphonate and phosphinate metabolism